# 2-Acyl-sn-glycero-3-phosphoglycerol (N-C16:0) metabolism (SMP0697805)

Organism: Cronobacter sakazakii
Category: Metabolite Pathway / Metabolic
Propagated by homology from SMP0653536

## Summary
The metabolism of 1-Acyl-sn-glycero-3-phosphoethanolamine compounds represents a tightly coordinated sequence of biosynthetic and degradative processes that connect lipid metabolism with central carbon pathways such as glycolysis. The pathway typically begins with the formation of glycerol 3-phosphate, generated through the NADPH-dependent reduction of dihydroxyacetone phosphate (DHAP) by glycerol-3-phosphate dehydrogenase, linking the lipid pathway to glycolytic intermediates. This glycerol 3-phosphate then serves as a foundational scaffold for phospholipid biosynthesis. In the first acylation step, glycerol-3-phosphate acyltransferase transfers an acyl group from a corresponding acyl-CoA (such as lauroyl-, myristoyl-, or palmitoyl-CoA) to the sn-1 position, producing a lysophosphatidic acid (LysoPA) species. A second acyl chain, typically unsaturated, is added at the sn-2 position by 1-acylglycerol-3-phosphate O-acyltransferase, forming a fully acylated phosphatidic acid (PA). This PA is then activated by CDP-diglyceride synthetase using cytidine triphosphate (CTP) to yield CDP-diacylglycerol (CDP-DG), a key intermediate in the biosynthesis of phospholipids. Through the action of phosphatidylserine synthase, L-serine is incorporated to form phosphatidylserine (PS), which is subsequently decarboxylated by phosphatidylserine decarboxylase to produce phosphatidylethanolamine (PE). This PE can then undergo N-acylation of its ethanolamine headgroup, catalyzed by phospholipase A1, which transfers an additional acyl group (often saturated) from an acyl-CoA to form 1-Acyl-sn-glycero-3-phosphoethanolamine (N-acyl-PE). At this point, the N-acyl-PE molecule may function as a membrane-associated signaling or structural lipid. However, it can also be routed back into central metabolism. Glycerophosphoryl diester phosphodiesterase hydrolyzes the compound to yield 1-acyl-sn-glycerol 3-phosphate, ethanolamine, and a proton. The liberated ethanolamine is further catabolized by ethanolamine ammonia-lyase, which converts it into acetaldehyde and ammonia. Acetaldehyde is then oxidized by acetaldehyde dehydrogenase in the presence of NAD⁺ and Coenzyme A to form acetyl-CoA, a core metabolic intermediate that feeds directly into the TCA cycle or glycolysis via the acetyl-CoA.